OSuccModel (HelgeMonsson/MasterThesis): Membrane Lipid Metabolism
Organism: Escherichia coli str. K-12 substr. MG1655
43 reactions and 17 genes.
The model file names no subsystems; reactions are grouped by the subsystem or pathway that their identifiers have in BiGG, VMH, KEGG or MetaCyc, so a group may be only a fragment of its pathway.

1. Acetyl-CoA acyltransferase (hexadecanoyl-CoA), (r) (ACACT8r)
   3-Oxooctadecanoyl-CoA + CoA ⇌ Acetyl-CoA + Palmitoyl-CoA (n-C16:0CoA)  (cytosol)
   Genes: fadI or fadA

2. Acetyl-CoA C-acetyltransferase (ACACT1r), EC 2.3.1.9
   2 Acetyl-CoA ⇌ Acetoacetyl-CoA + CoA  (cytosol)
   Genes: atoB or fadI or fadA

3. 3-hydroxyacyl-CoA dehydrogenase (acetoacetyl-CoA) (HACD1), EC 1.1.1.35
   Acetoacetyl-CoA + H+ + NADH ⇌ (S)-3-Hydroxybutanoyl-CoA + NAD+  (cytosol)
   Genes: fadB or fadJ

4. 3-hydroxyacyl-CoA dehydratase (3-hydroxybutanoyl-CoA) (ECOAH1), EC 4.2.1.150, 4.2.1.17, 4.2.1.55
   (S)-3-Hydroxybutanoyl-CoA ⇌ Crotonoyl-CoA + H2O  (cytosol)
   Genes: fadJ or fadB

5. Acyl-CoA dehydrogenase (butanoyl-CoA) (ACOAD1fr)
   Crotonoyl-CoA + FADH2 → Butanoyl-CoA + FAD  (cytosol)
   Genes: ydiO

6. Acetyl-CoA C-acyltransferase (butanoyl-CoA) (r) (ACACT2r), EC 2.3.1.16, 2.3.1.9
   Acetyl-CoA + Butanoyl-CoA ⇌ 3-Oxohexanoyl-CoA + CoA  (cytosol)
   Genes: fadI or fadA

7. 3-hydroxyacyl-CoA dehydrogenase (3-oxohexanoyl-CoA) (HACD2), EC 1.1.1.211, 1.1.1.35
   3-Oxohexanoyl-CoA + H+ + NADH ⇌ (S)-3-Hydroxyhexanoyl-CoA + NAD+  (cytosol)
   Genes: fadB or fadJ

8. 3-hydroxyacyl-CoA dehydratase (3-hydroxyhexanoyl-CoA) (ECOAH2), EC 4.2.1.17, 4.2.1.74
   (S)-3-Hydroxyhexanoyl-CoA ⇌ H2O + Trans-Hex-2-enoyl-CoA  (cytosol)
   Genes: fadJ or fadB

9. Acyl-CoA dehydrogenase (hexanoyl-CoA) (ACOAD2f), EC 1.3.99.3
   FAD + Hexanoyl-CoA (n-C6:0CoA) ⇌ FADH2 + Trans-Hex-2-enoyl-CoA  (cytosol)
   Genes: fadE

10. Acyl-CoA dehydrogenase (butanoyl-CoA) (ACOAD1f), EC 1.3.3.6, 1.3.8.1, 1.3.8.7
   Butanoyl-CoA + FAD → Crotonoyl-CoA + FADH2  (cytosol)
   Genes: fadE

11. Acetyl-CoA C-acyltransferase (hexanoyl-CoA) (r) (ACACT3r), EC 2.3.1.9
   Acetyl-CoA + Hexanoyl-CoA (n-C6:0CoA) ⇌ 3-Oxooctanoyl-CoA + CoA  (cytosol)
   Genes: fadI or fadA

12. 3-hydroxyacyl-CoA dehydrogenase (3-oxooctanoyl-CoA) (HACD3), EC 1.1.1.211, 1.1.1.35
   3-Oxooctanoyl-CoA + H+ + NADH ⇌ (S)-3-Hydroxyoctanoyl-CoA + NAD+  (cytosol)
   Genes: fadB or fadJ

13. 3-hydroxyacyl-CoA dehydratase (3-hydroxyoctanoyl-CoA) (ECOAH3), EC 4.2.1.17, 4.2.1.74
   (S)-3-Hydroxyoctanoyl-CoA ⇌ H2O + Trans-Oct-2-enoyl-CoA  (cytosol)
   Genes: fadJ or fadB

14. Acyl-CoA dehydrogenase (octanoyl-CoA) (ACOAD3f), EC 1.3.3.6, 1.3.8.7, 1.3.8.8
   FAD + Octanoyl-CoA (n-C8:0CoA) ⇌ FADH2 + Trans-Oct-2-enoyl-CoA  (cytosol)
   Genes: fadE

15. Acetyl-CoA C-acyltransferase (octanoyl-CoA) (r) (ACACT4r), EC 2.3.1.16, 2.3.1.9
   Acetyl-CoA + Octanoyl-CoA (n-C8:0CoA) ⇌ 3-Oxodecanoyl-CoA + CoA  (cytosol)
   Genes: fadI or fadA

16. 3-hydroxyacyl-CoA dehydrogenase (3-oxodecanoyl-CoA) (HACD4), EC 1.1.1.211, 1.1.1.35
   3-Oxodecanoyl-CoA + H+ + NADH ⇌ (S)-3-Hydroxydecanoyl-CoA + NAD+  (cytosol)
   Genes: fadB or fadJ

17. 3-hydroxyacyl-CoA dehydratase (3-hydroxydecanoyl-CoA) (ECOAH4), EC 4.2.1.17, 4.2.1.74
   (S)-3-Hydroxydecanoyl-CoA ⇌ Trans-Dec-2-enoyl-CoA + H2O  (cytosol)
   Genes: fadJ or fadB

18. Acyl-CoA dehydrogenase (decanoyl-CoA) (ACOAD4f), EC 1.3.99.3
   Decanoyl-CoA (n-C10:0CoA) + FAD ⇌ Trans-Dec-2-enoyl-CoA + FADH2  (cytosol)
   Genes: fadE

19. Acetyl-CoA C-acyltransferase (decanoyl-CoA) (r) (ACACT5r), EC 2.3.1.9
   Acetyl-CoA + Decanoyl-CoA (n-C10:0CoA) ⇌ 3-Oxododecanoyl-CoA + CoA  (cytosol)
   Genes: fadA or fadI

20. 3-hydroxyacyl-CoA dehydrogenase (3-oxododecanoyl-CoA) (HACD5), EC 1.1.1.211, 1.1.1.35
   3-Oxododecanoyl-CoA + H+ + NADH ⇌ (S)-3-Hydroxydodecanoyl-CoA + NAD+  (cytosol)
   Genes: fadB or fadJ

21. 3-hydroxyacyl-CoA dehydratase (3-hydroxydodecanoyl-CoA) (ECOAH5), EC 4.2.1.17, 4.2.1.74
   (S)-3-Hydroxydodecanoyl-CoA ⇌ Trans-Dodec-2-enoyl-CoA + H2O  (cytosol)
   Genes: fadJ or fadB

22. Acyl-CoA dehydrogenase (dodecanoyl-CoA) (ACOAD5f), EC 1.3.3.6, 1.3.8.7, 1.3.8.8
   Dodecanoyl-CoA (n-C12:0CoA) + FAD ⇌ Trans-Dodec-2-enoyl-CoA + FADH2  (cytosol)
   Genes: fadE

23. Acetyl-CoA C-acyltransferase (dodecanoyl-CoA) (r) (ACACT6r), EC 2.3.1.16, 2.3.1.9
   Acetyl-CoA + Dodecanoyl-CoA (n-C12:0CoA) ⇌ 3-Oxotetradecanoyl-CoA + CoA  (cytosol)
   Genes: fadI or fadA

24. 3-hydroxyacyl-CoA dehydrogenase (3-oxotetradecanoyl-CoA) (HACD6), EC 1.1.1.211, 1.1.1.35
   3-Oxotetradecanoyl-CoA + H+ + NADH ⇌ (S)-3-Hydroxytetradecanoyl-CoA + NAD+  (cytosol)
   Genes: fadB or fadJ

25. 3-hydroxyacyl-CoA dehydratase (3-hydroxytetradecanoyl-CoA) (ECOAH6), EC 4.2.1.17, 4.2.1.74
   (S)-3-Hydroxytetradecanoyl-CoA ⇌ H2O + Trans-Tetradec-2-enoyl-CoA  (cytosol)
   Genes: fadJ or fadB

26. Acyl-CoA dehydrogenase (tetradecanoyl-CoA) (ACOAD6f), EC 1.3.3.6, 1.3.8.7, 1.3.8.8
   FAD + Tetradecanoyl-CoA (n-C14:0CoA) ⇌ FADH2 + Trans-Tetradec-2-enoyl-CoA  (cytosol)
   Genes: fadE

27. 3-cis-2-trans-enoyl-CoA isomerase (CTECOAI6), EC 5.3.3.8
   Tetradecenoyl-CoA (n-C14:1CoA) ⇌ Trans-Tetradec-2-enoyl-CoA  (cytosol)
   Genes: fadB

28. Acetyl-CoA C-acyltransferase (tetradecanoyl-CoA) (r) (ACACT7r), EC 2.3.1.155, 2.3.1.16, 2.3.1.9
   Acetyl-CoA + Tetradecanoyl-CoA (n-C14:0CoA) ⇌ 3-Oxohexadecanoyl-CoA + CoA  (cytosol)
   Genes: fadI or fadA

29. 3-hydroxyacyl-CoA dehydrogenase (3-oxohexadecanoyl-CoA) (HACD7), EC 1.1.1.211, 1.1.1.35
   3-Oxohexadecanoyl-CoA + H+ + NADH ⇌ (S)-3-Hydroxyhexadecanoyl-CoA + NAD+  (cytosol)
   Genes: fadJ or fadB

30. 3-hydroxyacyl-CoA dehydratase (3-hydroxyhexadecanoyl-CoA) (ECOAH7), EC 4.2.1.17, 4.2.1.74
   (S)-3-Hydroxyhexadecanoyl-CoA ⇌ H2O + Trans-Hexadec-2-enoyl-CoA  (cytosol)
   Genes: fadJ or fadB

31. Acyl-CoA dehydrogenase (hexadecanoyl-CoA) (ACOAD7f), EC 1.3.3.6, 1.3.8.7, 1.3.8.8
   FAD + Palmitoyl-CoA (n-C16:0CoA) ⇌ FADH2 + Trans-Hexadec-2-enoyl-CoA  (cytosol)
   Genes: fadE

32. 3-cis-2-trans-enoyl-CoA isomerase (CTECOAI7), EC 5.3.3.8
   Hexadecenoyl-CoA (n-C16:1CoA) ⇌ Trans-Hexadec-2-enoyl-CoA  (cytosol)
   Genes: fadB

33. Acetyl-CoA carboxylase (ACCOAC), EC 6.4.1.2
   Acetyl-CoA + ATP + Bicarbonate → ADP + H+ + Malonyl CoA + Phosphate  (cytosol)
   Genes: accD and accB and accC and accA

34. Malonyl-CoA-ACP transacylase (MCOATA), EC 2.3.1.-, 2.3.1.0, 2.3.1.39
   Acyl carrier protein + Malonyl CoA ⇌ CoA + Malonyl-[acyl-carrier protein]  (cytosol)
   Genes: acpP and fabD

35. Beta-ketoacyl-ACP synthase (KAS14), EC 2.3.1.-, 2.3.1.179, 2.3.1.180
   Acetyl-ACP + H+ + Malonyl-[acyl-carrier protein] → Acyl carrier protein + Acetoacetyl-ACP + CO2  (cytosol)
   Genes: fabB or fabF

36. Acetyl-CoA ACP transacylase (ACOATA), EC 2.3.1.-, 2.3.1.179, 2.3.1.180
   Acyl carrier protein + Acetyl-CoA ⇌ Acetyl-ACP + CoA  (cytosol)
   Genes: acpP and fabH

37. Beta-ketoacyl-ACP synthase (2) (KAS15), EC 2.3.1.180
   Acetyl-CoA + H+ + Malonyl-[acyl-carrier protein] → Acetoacetyl-ACP + CO2 + CoA  (cytosol)
   Genes: fabH

38. Malonyl-ACP decarboxylase (MACPD), EC 2.3.1, 4.1.1.87
   H+ + Malonyl-[acyl-carrier protein] → Acetyl-ACP + CO2  (cytosol)
   Genes: fabB

39. Acetyl-CoA:oxalate CoA-transferase (ACOXT)
   Acetyl-CoA + Oxalate ⇌ Acetate + Oxalyl-CoA  (cytosol)
   Genes: yfdE

40. Acyl-CoA dehydrogenase (octadecanoyl-CoA) (ACOAD8f)
   FAD + Stearoyl-CoA (n-C18:0CoA) ⇌ FADH2 + Trans-Octadec-2-enoyl-CoA  (cytosol)
   Genes: fadE

41. 3-cis-2-trans-enoyl-CoA isomerase (CTECOAI8), EC 5.3.3.8
   Octadecenoyl-CoA (n-C18:1CoA) ⇌ Trans-Octadec-2-enoyl-CoA  (cytosol)
   Genes: fadB

42. 3-hydroxyacyl-CoA dehydratase (3-hydroxyoctadecanoyl-CoA) (ECOAH8), EC 4.2.1.134, 4.2.1.17
   (S)-3-Hydroxyoctadecanoyl-CoA ⇌ H2O + Trans-Octadec-2-enoyl-CoA  (cytosol)
   Genes: fadJ or fadB

43. 3-hydroxyacyl-CoA dehydrogenase (3-oxooctadecanoyl-CoA), peroxisomal (HACD8), EC 1.1.1.35
   3-Oxooctadecanoyl-CoA + H+ + NADH ⇌ (S)-3-Hydroxyoctadecanoyl-CoA + NAD+  (cytosol)
   Genes: fadB or fadJ